Amino sugar and nucleotide sugar metabolism in [Clostridium] sp. CAG:417 (metagenomic species pangenome msp_0779)
Subsystem of Gut microbiome atlas model msp_0779, a genome-scale metabolic model of [Clostridium] sp. CAG:417 (metagenomic species pangenome msp_0779). It holds 10 reactions.
The model file names no subsystems; reactions are grouped by the subsystem or pathway that their identifiers have in BiGG, VMH, KEGG or MetaCyc, so a group may be only a fragment of its pathway.

reaction | equation | compartment | EC | gene rule | PMID
Hexosaminidase | H2O + Chitobiose => 2 N-Acetyl-D-glucosamine | cytosol | 3.2.1.52 | - | -
Protein-N(pai)-phosphohistidine:sugar N(pai)-phosphotransferase | H+ + N-Acetyl-D-glucosamine + Protein N-pros-phosphohistidine => N-Acetyl-D-glucosamine 6-phosphate + Protein histidine | cytosol | 2.7.1.69 | - | -
D-Glucosamine 1-phosphate 1,6-phosphomutase | D-Glucosamine1-phosphate <=> D-Glucosamine phosphate | cytosol | 5.4.2.10, 5.4.2.2 | - | -
Acetyl-CoA:D-glucosamine-1-phosphate N-acetyltransferase | Acetyl-CoA + D-Glucosamine1-phosphate => CoA + H+ + N-Acetyl-D-glucosamine1-phosphate | cytosol | 2.3.1.157, 2.3.1.4 | - | -
UTP:N-acetyl-alpha-D-glucosamine-1-phosphate uridylyltransferase | UTP + N-Acetyl-D-glucosamine1-phosphate <=> PPi + UDP-N-acetylglucosamine | cytosol | 2.7.7.23 | - | -
UDP-N-acetyl-D-glucosamine 2-epimerase | UDP-N-acetylglucosamine <=> UDP-N-acetyl-D-mannosamine | cytosol | 5.1.3.14 | - | -
rxn01953 | H2O + UDP-N-acetyl-D-mannosamine => UDP + N-Acetyl-D-mannosamine | cytosol | 3.1.4.-, 5.1.3.14 | - | -
Phosphoenolpyruvate:UDP-N-acetyl-D-glucosamine | UDP-N-acetylglucosamine + Phosphoenolpyruvate <=> Phosphate + H+ + UDP-N-acetylglucosamine enolpyruvate | cytosol | 2.5.1.7 | - | -
UDP-N-acetylmuramate:NADP+ oxidoreductase | NADH + H+ + UDP-N-acetylglucosamine enolpyruvate => NAD + UDP-MurNAc | cytosol | 1.1.1.158 | - | -
UDP-N-acetylmuramate:NADP+ oxidoreductase | NADPH + H+ + UDP-N-acetylglucosamine enolpyruvate => NADP + UDP-MurNAc | cytosol | 1.1.1.158 | - | -